beta-Alanine metabolism - Bacillus velezensis UCMB5113
KEGG pathway bamn00410
Organism: Bacillus velezensis UCMB5113 (Prokaryotes > Bacteria > Bacilli > Bacillus)
The steps and any description are KEGG's general ones. This genome's genes are matched to them by orthology.
Class: Metabolism > Metabolism of other amino acids

Reactions:
- 3-Oxopropanoate => Acetyl-CoA. 3-Oxopropanoate + CoA + NAD+ <=> Acetyl-CoA + CO2 + NADH + H+ (R00705, EC 1.2.1.18, 1.2.1.27). Catalysed by malonate-semialdehyde dehydrogenase (acetylating) / methylmalonate-semialdehyde dehydrogenase: iolA (BASU_3587).
- 3-Oxopropanoate => Acetyl-CoA. 3-Oxopropanoate + CoA + NADP+ <=> Acetyl-CoA + CO2 + NADPH + H+ (R00706, EC 1.2.1.18). Catalysed by malonate-semialdehyde dehydrogenase (acetylating) / methylmalonate-semialdehyde dehydrogenase: iolA.
- beta-Alanine <=> 3-Oxopropanoate. beta-Alanine + 2-Oxoglutarate <=> 3-Oxopropanoate + L-Glutamate (R00908, EC 2.6.1.19). Catalysed by 4-aminobutyrate aminotransferase / (S)-3-amino-2-methylpropionate transaminase / 5-aminovalerate transaminase: gabT (BASU_0373).
- beta-Alanine => Pantothenate. ATP + (R)-Pantoate + beta-Alanine <=> AMP + Diphosphate + Pantothenate (R02473, EC 6.3.2.1). Catalysed by pantoate--beta-alanine ligase: panC (BASU_1985).
- L-Aspartate => beta-Alanine. L-Aspartate <=> beta-Alanine + CO2 (R00489, EC 4.1.1.11). Catalysed by aspartate 1-decarboxylase: panD (BASU_1984).
- 3-Aminopropanal => beta-Alanine. 3-Aminopropanal + NAD+ + H2O <=> beta-Alanine + NADH + H+ (R00904, EC 1.2.1.3). Catalysed by aldehyde dehydrogenase (NAD+): dhaS (BASU_1856), ywdH (BASU_2608), aldX (BASU_3599).
- 4-Aminobutyraldehyde => 4-Aminobutanoate. 4-Aminobutyraldehyde + NAD+ + H2O <=> 4-Aminobutanoate + NADH + H+ (R02549, EC 1.2.1.3). Catalysed by aldehyde dehydrogenase (NAD+): dhaS, ywdH, aldX.

Compounds on the reference map, across all species:
Acetyl-CoA; L-Aspartate; Malonyl-CoA; beta-Alanine; Propanoyl-CoA; Uracil; L-Histidine; 3-Oxopropanoate; Spermidine; 4-Aminobutanoate; Malonate; Carnosine; 5,6-Dihydrouracil; 4-Aminobutyraldehyde; Spermine; Propynoate; Pantothenate; Propenoyl-CoA; 1,3-Diaminopropane; 3-Hydroxypropanoate; N-Acetyl-beta-alanine; beta-Alanyl-N(pi)-methyl-L-histidine; beta-Alanyl-CoA; 3-Ureidopropionate; D-4'-Phosphopantothenate; Quinolinate; beta-Alanyl-L-arginine; beta-Alanyl-L-lysine; 3-Aminopropanal; 3-Hydroxypropionyl-CoA; beta-Nitropropanoate; 3-Aminopropiononitrile

Related pathways:
- Fatty acid biosynthesis; Pyrimidine metabolism; Alanine, aspartate and glutamate metabolism; Arginine and proline metabolism; Cyanoamino acid metabolism; Propanoate metabolism; Pantothenate and CoA biosynthesis
